A KEGG organism pathway
Organism: Bdellovibrio sp. ZAP7 (Prokaryotes > Bacteria > Bdellovibrionota > Bdellovibrio)
The steps and any description are KEGG's general ones. This genome's genes are matched to them by orthology.

## Reactions
  Glycine => L-Serine. 5,10-Methylenetetrahydrofolate + Glycine + H2O <=> Tetrahydrofolate + L-Serine (R00945, EC 2.1.2.1). Catalysed by glycine hydroxymethyltransferase: glyA (DOM22_10275).
  2-Phospho-D-glycerate <=> Phosphoenolpyruvate. 2-Phospho-D-glycerate <=> Phosphoenolpyruvate + H2O (R00658, EC 4.2.1.11). Catalysed by enolase 1/2/3: DOM22_16255.
  Phosphoenolpyruvate => Oxaloacetate. Orthophosphate + Oxaloacetate <=> H2O + Phosphoenolpyruvate + CO2 (R00345, EC 4.1.1.31). Catalysed by phosphoenolpyruvate carboxylase: DOM22_00410.
  Oxaloacetate => (S)-Malate. (S)-Malate + NAD+ <=> Oxaloacetate + NADH + H+ (R00342, EC 1.1.1.37). Catalysed by malate dehydrogenase: DOM22_07195.
  Acetate <=> Acetyl-CoA. ATP + Acetate + CoA <=> AMP + Diphosphate + Acetyl-CoA (R00235, EC 6.2.1.1). Catalysed by acetyl-CoA synthetase: acs (DOM22_06875), DOM22_02255.
  (2R)-3-Sulfolactate => 3-Sulfopyruvate. (2R)-3-Sulfolactate + NAD+ <=> 3-Sulfopyruvate + NADH + H+ (R07136, EC 1.1.1.37). Catalysed by malate dehydrogenase: DOM22_07195.
  Glycerone phosphate <=> D-Fructose 1,6-bisphosphate. D-Fructose 1,6-bisphosphate <=> Glycerone phosphate + D-Glyceraldehyde 3-phosphate (R01068, EC 4.1.2.13). Catalysed by fructose-bisphosphate aldolase, class I: DOM22_12535.
  D-Fructose 6-phosphate => D-Fructose 1,6-bisphosphate. ATP + D-Fructose 6-phosphate <=> ADP + D-Fructose 1,6-bisphosphate (R00756, EC 2.7.1.11). Catalysed by 6-phosphofructokinase 1: pfkA (DOM22_17550).
  3-Phospho-D-glycerate => 3-Phosphonooxypyruvate. 3-Phospho-D-glycerate + NAD+ <=> 3-Phosphonooxypyruvate + NADH + H+ (R01513, EC 1.1.1.95). Catalysed by D-3-phosphoglycerate dehydrogenase / 2-oxoglutarate reductase: DOM22_07800, DOM22_04445.
  L-Serine => 5,10-Methylenetetrahydromethanopterin. L-Serine + 5,6,7,8-Tetrahydromethanopterin <=> 5,10-Methylenetetrahydromethanopterin + Glycine + H2O (R09099, EC 2.1.2.1). Catalysed by glycine hydroxymethyltransferase: glyA.
  2-Phospho-D-glycerate <=> 3-Phospho-D-glycerate (R01518, EC 5.4.2.11). Catalysed by 2,3-bisphosphoglycerate-dependent phosphoglycerate mutase: DOM22_06235.
  S-(Hydroxymethyl)glutathione => S-Formylglutathione. S-(Hydroxymethyl)glutathione + NAD+ <=> S-Formylglutathione + NADH + H+ (R06983, EC 1.1.1.284). Catalysed by S-(hydroxymethyl)glutathione dehydrogenase / alcohol dehydrogenase: DOM22_19180.
  S-Formylglutathione => Formate. S-Formylglutathione + H2O <=> Formate + Glutathione (R00527, EC 3.1.2.12). Catalysed by S-formylglutathione hydrolase: fghA (DOM22_19185).

Name of this pathway: Methane metabolism - Bdellovibrio sp. ZAP7
KEGG pathway bdz00680
Class: Metabolism > Energy metabolism

Methane is metabolized principally by methanotrophs and methanogens in the global carbon cycle. Methanotrophs consume methane as the only source of carbon, while methanogens produce methane as a metabolic byproduct. Methylotrophs, which are microorganisms that can obtain energy for growth by oxidizing one-carbon compounds, such as methanol and methane, are situated between methanotrophs and methanogens. Methanogens can obtain energy for growth by converting a limited number of substrates to methane under anaerobic conditions. Three types of methanogenic pathways are known: CO2 to methane, methanol to methane, and acetate to methane. Methanogens use 2-mercaptoethanesulfonate (CoM; coenzyme M) as the terminal methyl carrier in methanogenesis and have four enzymes for CoM biosynthesis. Coenzyme B-Coenzyme M heterodisulfide reductase (Hdr), requiring for the final reaction steps of methanogenic pathway, is divided into two types: cytoplasmic HdrABC in most methanogens and membrane-bound HdrED in Methanosarcina species. In methanotrophs and methyltrophs methane is oxidized to form formaldehyde, which is at the diverging point for further oxidation to CO2 for energy source and assimilation for biosynthesis. There are three pathways that convert formaldehyde to C2 or C3 compounds: serine pathway, ribulose monophosphate pathway, and xylulose monophosphate pathway. The first two pathways are found in prokaryotes and the third is found in yeast. As a special case of methylotrophs, various amines can be used as carbon sources in trimethylamine metabolism.
